A KEGG organism pathway
Organism: Leptospira interrogans serovar Linhai (Prokaryotes > Bacteria > Spirochaetota > Leptospira)
Projected from a reference pathway through KEGG orthologs, so not all of it need apply to this organism.

Genes
LIL_10925: undecaprenyl-phosphate alpha-N-acetylglucosaminyltransferase [K02851; EC 2.7.8.33, 2.7.8.35]

Name of this pathway: O-Antigen repeat unit biosynthesis - Leptospira interrogans serovar Linhai
KEGG pathway lis00542
Class: Metabolism > Glycan biosynthesis and metabolism
